Transport, Inner Membrane in an organism or community that the file does not name (part 2 of 2)
Subsystem of SRR9221901.asm1 (Gibbons-Lab/2021_microbiome_course_data), a genome-scale metabolic model of an organism or community that the file does not name. It holds 175 reactions and 104 genes.
The model file names no subsystems; reactions are grouped by the subsystem or pathway that their identifiers have in BiGG, VMH, KEGG or MetaCyc, so a group may be only a fragment of its pathway.

reaction | equation | compartment | EC | gene rule | PMID
1-O-methyl-Beta-D-glucuronate transport via proton symport (periplasm) | H+ [periplasm] + 1-O-methyl-Beta-D-glucuronate [periplasm] → H+ [cytosol] + 1-O-methyl-Beta-D-glucuronate [cytosol] | several | - | k141_127_8 | -
L-methionine transport via ABC system (periplasm) | ATP [cytosol] + H2O [cytosol] + L-Methionine [periplasm] → ADP [cytosol] + H+ [cytosol] + L-Methionine [cytosol] + Phosphate [cytosol] | several | - | k141_50_50 or (k141_50_58 and k141_50_59) or (k141_50_57 and k141_50_58 and k141_50_59) | -
Mannitol transport via PEP:Pyr PTS (periplasm) | D-Mannitol [periplasm] + Phosphoenolpyruvate [cytosol] → D-Mannitol 1-phosphate [cytosol] + Pyruvate [cytosol] | several | - | k141_27_43 or k141_64_82 or (k141_27_43 and k141_64_82) | -
Passive diffusion | M-Xylene [periplasm] ⇌ M-Xylene [cytosol] | several | - | - | -
Nitrogen exchange, diffusion (periplasm) | Nitrogen [periplasm] ⇌ Nitrogen [cytosol] | several | - | - | -
Nicotinic acid transport via proton symport  periplasm | H+ [periplasm] + Nicotinate [periplasm] → H+ [cytosol] + Nicotinate [cytosol] | several | - | - | -
Nitrate transport via ABC system (periplasm) | ATP [cytosol] + H2O [cytosol] + Nitrate [periplasm] → ADP [cytosol] + H+ [cytosol] + Nitrate [cytosol] + Phosphate [cytosol] | several | 3.6.3.26 | k141_113_5 or (k141_113_5 and k141_150_7) | -
Phosphatidate transport via ABC system (n-C12:0, periplasm) | ATP [cytosol] + H2O [cytosol] + 1,2-didodecanoyl-sn-glycerol 3-phosphate [cytosol] → ADP [cytosol] + H+ [cytosol] + 1,2-didodecanoyl-sn-glycerol 3-phosphate [periplasm] + Phosphate [cytosol] | several | - | k141_109_29 or k141_40_5 | -
Phosphatidate transport via ABC system (n-C14:0, periplasm) | ATP [cytosol] + H2O [cytosol] + 1,2-ditetradecanoyl-sn-glycerol 3-phosphate [cytosol] → ADP [cytosol] + H+ [cytosol] + 1,2-ditetradecanoyl-sn-glycerol 3-phosphate [periplasm] + Phosphate [cytosol] | several | - | k141_109_29 or k141_40_5 | -
Phosphatidate transport via ABC system (n-C14:1, periplasm) | ATP [cytosol] + H2O [cytosol] + 1,2-ditetradec-7-enoyl-sn-glycerol 3-phosphate [cytosol] → ADP [cytosol] + H+ [cytosol] + 1,2-ditetradec-7-enoyl-sn-glycerol 3-phosphate [periplasm] + Phosphate [cytosol] | several | - | k141_109_29 or k141_40_5 | -
Phosphatidate transport via ABC system (n-C16:0, periplasm) | ATP [cytosol] + H2O [cytosol] + 1,2-dihexadecanoyl-sn-glycerol 3-phosphate [cytosol] → ADP [cytosol] + H+ [cytosol] + 1,2-dihexadecanoyl-sn-glycerol 3-phosphate [periplasm] + Phosphate [cytosol] | several | - | k141_109_29 or k141_40_5 | -
Phosphatidate transport via ABC system (n-C16:1, periplasm) | ATP [cytosol] + H2O [cytosol] + 1,2-dihexadec-9-enoyl-sn-glycerol 3-phosphate [cytosol] → ADP [cytosol] + H+ [cytosol] + 1,2-dihexadec-9-enoyl-sn-glycerol 3-phosphate [periplasm] + Phosphate [cytosol] | several | - | k141_109_29 or k141_40_5 | -
Phosphatidate transport via ABC system (n-C18:0, periplasm) | ATP [cytosol] + H2O [cytosol] + 1,2-dioctadecanoyl-sn-glycerol 3-phosphate [cytosol] → ADP [cytosol] + H+ [cytosol] + 1,2-dioctadecanoyl-sn-glycerol 3-phosphate [periplasm] + Phosphate [cytosol] | several | - | k141_109_29 or k141_40_5 | -
Phosphatidate transport via ABC system (n-C18:1, periplasm) | ATP [cytosol] + H2O [cytosol] + 1,2-dioctadec-11-enoyl-sn-glycerol 3-phosphate [cytosol] → ADP [cytosol] + H+ [cytosol] + 1,2-dioctadec-11-enoyl-sn-glycerol 3-phosphate [periplasm] + Phosphate [cytosol] | several | - | k141_109_29 or k141_40_5 | -
Phosphatidylethanolamine transport via ABC system (n-C12:0, periplasm) | ATP [cytosol] + H2O [cytosol] + Phosphatidylethanolamine (didodecanoyl, n-C12:0) [cytosol] → ADP [cytosol] + H+ [cytosol] + Phosphatidylethanolamine (didodecanoyl, n-C12:0) [periplasm] + Phosphate [cytosol] | several | - | k141_109_29 or k141_40_5 | -
Phosphatidylethanolamine transport via ABC system (n-C14:0, periplasm) | ATP [cytosol] + H2O [cytosol] + Phosphatidylethanolamine (ditetradecanoyl, n-C14:0) [cytosol] → ADP [cytosol] + H+ [cytosol] + Phosphatidylethanolamine (ditetradecanoyl, n-C14:0) [periplasm] + Phosphate [cytosol] | several | - | k141_109_29 or k141_40_5 | -
Phosphatidylethanolamine transport via ABC system (n-C14:1, periplasm) | ATP [cytosol] + H2O [cytosol] + Phosphatidylethanolamine (ditetradec-7-enoyl, n-C14:1) [cytosol] → ADP [cytosol] + H+ [cytosol] + Phosphatidylethanolamine (ditetradec-7-enoyl, n-C14:1) [periplasm] + Phosphate [cytosol] | several | - | k141_109_29 or k141_40_5 | -
Phosphatidylethanolamine transport via ABC system (n-C16:1, periplasm) | ATP [cytosol] + H2O [cytosol] + Phosphatidylethanolamine (dihexadec-9enoyl, n-C16:1) [cytosol] → ADP [cytosol] + H+ [cytosol] + Phosphatidylethanolamine (dihexadec-9enoyl, n-C16:1) [periplasm] + Phosphate [cytosol] | several | - | k141_109_29 or k141_40_5 | -
Phosphatidylethanolamine transport via ABC system (n-C18:1, periplasm) | ATP [cytosol] + H2O [cytosol] + Phosphatidylethanolamine (dioctadec-11-enoyl, n-C18:1) [cytosol] → ADP [cytosol] + H+ [cytosol] + Phosphatidylethanolamine (dioctadec-11-enoyl, n-C18:1) [periplasm] + Phosphate [cytosol] | several | - | k141_109_29 or k141_40_5 | -
Phosphatidylglycerol transport via ABC system (n-C12:0, periplasm) | ATP [cytosol] + H2O [cytosol] + Phosphatidylglycerol (didodecanoyl, n-C12:0) [cytosol] → ADP [cytosol] + H+ [cytosol] + Phosphatidylglycerol (didodecanoyl, n-C12:0) [periplasm] + Phosphate [cytosol] | several | - | k141_109_29 or k141_40_5 | -
Phosphatidylglycerol transport via ABC system (n-C14:0, periplasm) | ATP [cytosol] + H2O [cytosol] + Phosphatidylglycerol (ditetradecanoyl, n-C14:0) [cytosol] → ADP [cytosol] + H+ [cytosol] + Phosphatidylglycerol (ditetradecanoyl, n-C14:0) [periplasm] + Phosphate [cytosol] | several | - | k141_109_29 or k141_40_5 | -
Phosphatidylglycerol transport via ABC system (n-C14:1, periplasm) | ATP [cytosol] + H2O [cytosol] + Phosphatidylglycerol (ditetradec-7-enoyl, n-C14:1) [cytosol] → ADP [cytosol] + H+ [cytosol] + Phosphatidylglycerol (ditetradec-7-enoyl, n-C14:1) [periplasm] + Phosphate [cytosol] | several | - | k141_109_29 or k141_40_5 | -
Phosphatidylglycerol transport via ABC system (n-C16:0, periplasm) | ATP [cytosol] + H2O [cytosol] + Phosphatidylglycerol (dihexadecanoyl, n-C16:0) [cytosol] → ADP [cytosol] + H+ [cytosol] + Phosphatidylglycerol (dihexadecanoyl, n-C16:0) [periplasm] + Phosphate [cytosol] | several | - | k141_109_29 or k141_40_5 | -
Phosphatidylglycerol transport via ABC system (n-C16:1, periplasm) | ATP [cytosol] + H2O [cytosol] + Phosphatidylglycerol (dihexadec-9-enoyl, n-C16:1) [cytosol] → ADP [cytosol] + H+ [cytosol] + Phosphatidylglycerol (dihexadec-9-enoyl, n-C16:1) [periplasm] + Phosphate [cytosol] | several | - | k141_109_29 or k141_40_5 | -
Phosphatidylglycerol transport via ABC system (n-C18:0, periplasm) | ATP [cytosol] + H2O [cytosol] + Phosphatidylglycerol (dioctadecanoyl, n-C18:0) [cytosol] → ADP [cytosol] + H+ [cytosol] + Phosphatidylglycerol (dioctadecanoyl, n-C18:0) [periplasm] + Phosphate [cytosol] | several | - | k141_109_29 or k141_40_5 | -
Phosphatidylglycerol transport via ABC system (n-C18:1, periplasm) | ATP [cytosol] + H2O [cytosol] + Phosphatidylglycerol (dioctadec-11-enoyl, n-C18:1) [cytosol] → ADP [cytosol] + H+ [cytosol] + Phosphatidylglycerol (dioctadec-11-enoyl, n-C18:1) [periplasm] + Phosphate [cytosol] | several | - | k141_109_29 or k141_40_5 | -
Phosphatidylglycerophosphate transport via ABC system (n-C12:0, periplasm) | ATP [cytosol] + H2O [cytosol] + Phosphatidylglycerophosphate (didodecanoyl, n-C12:0) [cytosol] → ADP [cytosol] + H+ [cytosol] + Phosphatidylglycerophosphate (didodecanoyl, n-C12:0) [periplasm] + Phosphate [cytosol] | several | - | k141_109_29 or k141_40_5 | -
Phosphatidylglycerophosphate transport via ABC system (n-C14:0, periplasm) | ATP [cytosol] + H2O [cytosol] + Phosphatidylglycerophosphate (ditetradecanoyl, n-C14:0) [cytosol] → ADP [cytosol] + H+ [cytosol] + Phosphatidylglycerophosphate (ditetradecanoyl, n-C14:0) [periplasm] + Phosphate [cytosol] | several | - | k141_109_29 or k141_40_5 | -
Phosphatidylglycerophosphate transport via ABC system (n-C14:1, periplasm) | ATP [cytosol] + H2O [cytosol] + Phosphatidylglycerophosphate (ditetradec-7-enoyl, n-C14:1) [cytosol] → ADP [cytosol] + H+ [cytosol] + Phosphatidylglycerophosphate (ditetradec-7-enoyl, n-C14:1) [periplasm] + Phosphate [cytosol] | several | - | k141_109_29 or k141_40_5 | -
Phosphatidylglycerophosphate transport via ABC system (n-C16:0, periplasm) | ATP [cytosol] + H2O [cytosol] + Phosphatidylglycerophosphate (dihexadecanoyl, n-C16:0) [cytosol] → ADP [cytosol] + H+ [cytosol] + Phosphatidylglycerophosphate (dihexadecanoyl, n-C16:0) [periplasm] + Phosphate [cytosol] | several | - | k141_109_29 or k141_40_5 | -
Phosphatidylglycerophosphate transport via ABC system (n-C16:1, periplasm) | ATP [cytosol] + H2O [cytosol] + Phosphatidylglycerophosphate (dihexadec-9-enoyl, n-C16:1) [cytosol] → ADP [cytosol] + H+ [cytosol] + Phosphatidylglycerophosphate (dihexadec-9-enoyl, n-C16:1) [periplasm] + Phosphate [cytosol] | several | - | k141_109_29 or k141_40_5 | -
Phosphatidylglycerophosphate transport via ABC system (n-C18:0, periplasm) | ATP [cytosol] + H2O [cytosol] + Phosphatidylglycerophosphate (dioctadecanoyl, n-C18:0) [cytosol] → ADP [cytosol] + H+ [cytosol] + Phosphatidylglycerophosphate (dioctadecanoyl, n-C18:0) [periplasm] + Phosphate [cytosol] | several | - | k141_109_29 or k141_40_5 | -
Phosphatidylglycerophosphate transport via ABC system (n-C18:1, periplasm) | ATP [cytosol] + H2O [cytosol] + Phosphatidylglycerophosphate (dioctadec-11-enoyl, n-C18:1) [cytosol] → ADP [cytosol] + H+ [cytosol] + Phosphatidylglycerophosphate (dioctadec-11-enoyl, n-C18:1) [periplasm] + Phosphate [cytosol] | several | - | k141_109_29 or k141_40_5 | -
Phosphate transport in via three Na+ symporter (periplasm) | 3 Sodium [periplasm] + Phosphate [periplasm] → 3 Sodium [cytosol] + Phosphate [cytosol] | several | - | k141_116_8 or k141_51_107 | -
Na+/Propionate symporter (periplasm) | Sodium [periplasm] + Propionate (n-C3:0) [periplasm] → Sodium [cytosol] + Propionate (n-C3:0) [cytosol] | several | - | k141_64_2 | -
L-proline transport via ABC system (periplasm) | ATP [cytosol] + H2O [cytosol] + L-Proline [periplasm] → ADP [cytosol] + H+ [cytosol] + Phosphate [cytosol] + L-Proline [cytosol] | several | - | k141_179_8 or k141_50_50 or k141_50_59 or (k141_132_36 and k141_51_12) or (k141_132_49 and k141_132_50 and k141_132_51 and k141_132_52) | -
Na+/Proline-L symporter (periplasm) | Sodium [periplasm] + L-Proline [periplasm] → Sodium [cytosol] + L-Proline [cytosol] | several | - | k141_64_2 | -
Putrescine transport via ABC system (periplasm) | ATP [cytosol] + H2O [cytosol] + Putrescine [periplasm] → ADP [cytosol] + H+ [cytosol] + Phosphate [cytosol] + Putrescine [cytosol] | several | 3.6.3.31 | k141_150_38 or k141_70_214 or (k141_20_51 and k141_70_215 and k141_70_216) or (k141_70_214 and k141_70_215 and k141_70_216) or (k141_70_214 and k141_70_215 and k141_70_216 and k141_70_217) | -
Putrescine/ornithine antiporter (periplasm) | Ornithine [cytosol] + Putrescine [periplasm] ⇌ Ornithine [periplasm] + Putrescine [cytosol] | several | - | - | -
Ornithine transport via ABC system (periplasm) | ATP [cytosol] + H2O [cytosol] + Ornithine [periplasm] → ADP [cytosol] + H+ [cytosol] + Ornithine [cytosol] + Phosphate [cytosol] | several | 3.6.3.21 | k141_50_39 or (k141_30_4 and k141_50_39) or (k141_50_38 and k141_50_39) or (k141_50_38 and k141_50_39 and k141_50_52) or (k141_50_39 and k141_50_50 and k141_50_52) or (k141_50_39 and k141_50_52 and k141_84_10) | -
P methyltoluene passive diffusion | P-methyltoluene [periplasm] → P-methyltoluene [cytosol] | several | - | - | -
R 3 Hydroxy acid transport diffusion C90   periplasm | 3 hydroxynonanoic acid [periplasm] ⇌ 3 hydroxynonanoic acid [cytosol] | several | - | - | -
R 3 Hydroxyacetylthio acid transport diffusion C60   periplasm | 3 Hydroxy 6acetylthiohexanoic acid [periplasm] ⇌ 3 Hydroxy 6acetylthiohexanoic acid [cytosol] | several | - | - | -
D-ribose transport via ABC system (periplasm) | ATP [cytosol] + H2O [cytosol] + D-Ribose [periplasm] → ADP [cytosol] + H+ [cytosol] + Phosphate [cytosol] + D-Ribose [cytosol] | several | 3.6.3.17 | k141_112_13 or k141_25_6 or k141_51_130 or k141_69_62 or (k141_69_61 and k141_69_62) | -
Salmochelin S4 transport via ABC system periplasm | ATP [cytosol] + H2O [cytosol] + Salmochelin-S4 [cytosol] → ADP [cytosol] + H+ [cytosol] + Phosphate [cytosol] + Salmochelin-S4 [periplasm] | several | - | k141_40_5 | -
L-serine via sodium symport (periplasm) | Sodium [periplasm] + L-Serine [periplasm] → Sodium [cytosol] + L-Serine [cytosol] | several | - | k141_64_67 | -
Sulfite transport via ABC system (periplasm) | ATP [cytosol] + H2O [cytosol] + Sulfite [periplasm] → ADP [cytosol] + H+ [cytosol] + Phosphate [cytosol] + Sulfite [cytosol] | several | - | (k141_150_83 and k141_20_52) or (k141_156_45 and k141_20_52) | -
Sucrose transport via PEP:Pyr  (periplasm) | Phosphoenolpyruvate [cytosol] + Sucrose [periplasm] → Pyruvate [cytosol] + Sucrose 6-phosphate [cytosol] | several | - | k141_27_92 or (k141_27_10 and k141_27_43) or (k141_27_10 and k141_27_43 and k141_98_12) | -
D Tagatose transport via PEPPyr PTS periplasm | Phosphoenolpyruvate [cytosol] + D-Tagatose [periplasm] → Pyruvate [cytosol] + D-Tagatose-1-phosphate [cytosol] | several | - | k141_20_68 and k141_27_43 and k141_64_82 | -
L-threonine transport via ABC system (periplasm) | ATP [cytosol] + H2O [cytosol] + L-Threonine [periplasm] → ADP [cytosol] + H+ [cytosol] + Phosphate [cytosol] + L-Threonine [cytosol] | several | - | k141_132_49 and k141_132_50 and k141_132_51 and k141_132_52 | -
L-threonine  via sodium symport (periplasm) | Sodium [periplasm] + L-Threonine [periplasm] → Sodium [cytosol] + L-Threonine [cytosol] | several | - | k141_64_67 | -
Trinitrotoluene transport via diffusion  periplasm to cytosol  irreversible | 2 4 6 Trinitrotoluene [periplasm] → 2 4 6 Trinitrotoluene [cytosol] | several | - | - | -
Toluene transport via diffusion | Toluene [periplasm] → Toluene [cytosol] | several | - | - | -
Trehalose transport via PEP:Pyr PTS (periplasm) | Phosphoenolpyruvate [cytosol] + Trehalose [periplasm] → Pyruvate [cytosol] + Alpha,alpha'-Trehalose 6-phosphate [cytosol] | several | 2.7.1.69 | k141_4_33 or (k141_27_10 and k141_27_43) or (k141_27_10 and k141_27_92) or (k141_1_76 and k141_27_10 and k141_27_43) or (k141_27_10 and k141_27_43 and k141_27_92) | -
Tetracycline transport | H+ [periplasm] + Tetracycline [periplasm] → H+ [cytosol] + Tetracycline [cytosol] | several | - | - | -
Uracil transport in via proton symport (periplasm) | H+ [periplasm] + Uracil [periplasm] → H+ [cytosol] + Uracil [cytosol] | several | - | k141_70_317 or k141_70_425 | -
Urea transport via facilitate diffusion (periplasm) | Urea [periplasm] ⇌ Urea [cytosol] | several | - | - | -
L-valine transport via ABC system (periplasm) | ATP [cytosol] + H2O [cytosol] + L-Valine [periplasm] → ADP [cytosol] + H+ [cytosol] + Phosphate [cytosol] + L-Valine [cytosol] | several | - | k141_50_50 or (k141_132_50 and k141_132_51 and k141_132_52) or (k141_132_49 and k141_132_50 and k141_132_51 and k141_132_52) | -
L-valine reversible transport via proton symport (periplasm) | H+ [periplasm] + L-Valine [periplasm] → H+ [cytosol] + L-Valine [cytosol] | several | - | k141_50_16 | -
Xanthine transport in via proton symport (periplasm) | H+ [periplasm] + Xanthine [periplasm] → H+ [cytosol] + Xanthine [cytosol] | several | - | k141_70_317 or k141_70_425 | -
D-xylose transport via ABC system (periplasm) | ATP [cytosol] + H2O [cytosol] + D-Xylose [periplasm] → ADP [cytosol] + H+ [cytosol] + Phosphate [cytosol] + D-Xylose [cytosol] | several | - | k141_69_61 and k141_69_62 | -
D-xylose transport in via proton symport (periplasm) | H+ [periplasm] + D-Xylose [periplasm] → H+ [cytosol] + D-Xylose [cytosol] | several | - | k141_127_8 | -
Cadmium (Cd+2) transport out via proton antiport (periplasm) | Cadmium [cytosol] + H+ [periplasm] + Potassium [periplasm] → Cadmium [periplasm] + H+ [cytosol] + Potassium [cytosol] | several | - | k141_128_11 | -
Ammonium transport out via K+ antiport (periplasm) | Potassium [cytosol] + Ammonium [periplasm] → Potassium [periplasm] + Ammonium [cytosol] | several | - | k141_64_62 | -
Cobalt transport out via proton antiporter (periplasm) | Co2+ [cytosol] + H+ [periplasm] + Potassium [periplasm] → Co2+ [periplasm] + H+ [cytosol] + Potassium [cytosol] | several | - | k141_128_11 | -
Iron(II) transport out via antiport (periplasm) | Fe2+ [cytosol] + H+ [periplasm] + Potassium [periplasm] → Fe2+ [periplasm] + H+ [cytosol] + Potassium [cytosol] | several | - | k141_128_11 | -
Iron (II) transport via ABC system (GTP) (periplasm) | Fe2+ [periplasm] + GTP [cytosol] + H2O [cytosol] → Fe2+ [cytosol] + GDP [cytosol] + H+ [cytosol] + Phosphate [cytosol] | several | - | k141_128_8 or k141_153_48 | -
Nickel transport out via antiport (periplasm) | H+ [periplasm] + Potassium [periplasm] + Nickel [cytosol] → H+ [cytosol] + Potassium [cytosol] + Nickel [periplasm] | several | - | k141_128_11 | -
Zinc transport out via antiport (periplasm) | H+ [periplasm] + Potassium [periplasm] + Zinc [cytosol] → H+ [cytosol] + Potassium [cytosol] + Zinc [periplasm] | several | - | k141_128_11 | -
Choline transport via ABC system (periplasm) | ATP [cytosol] + Choline [periplasm] + H2O [cytosol] → ADP [cytosol] + Choline [cytosol] + H+ [cytosol] + Phosphate [cytosol] | several | - | k141_165_85 | -
Choline transport via proton antiport (periplasm) | Choline [cytosol] + H+ [periplasm] → Choline [periplasm] + H+ [cytosol] | several | - | - | -
D-carnitine transport via ABC system (periplasm) | ATP [cytosol] + D-Carnitine [periplasm] + H2O [cytosol] → ADP [cytosol] + D-Carnitine [cytosol] + H+ [cytosol] + Phosphate [cytosol] | several | - | k141_50_59 or (k141_132_36 and k141_51_12) | -
L-carnitine/D-carnitine antiporter (periplasm) | D-Carnitine [cytosol] + L-Carnitine [periplasm] → D-Carnitine [periplasm] + L-Carnitine [cytosol] | several | - | - | -
Chromate transport via ABC system (periplasm) | ATP [cytosol] + Chromate [periplasm] + H2O [cytosol] → ADP [cytosol] + Chromate [cytosol] + H+ [cytosol] + Phosphate [cytosol] | several | - | (k141_150_83 and k141_20_52) or (k141_156_45 and k141_20_52) | -
Chromate transport out via proton antiport (cytoplasm to periplasm) | Chromate [cytosol] + H+ [periplasm] → Chromate [periplasm] + H+ [cytosol] | several | - | k141_70_219 and k141_70_220 | -
L-cysteine export via ABC system (cytoplasm to periplasm) | ATP [cytosol] + L-Cysteine [cytosol] + H2O [cytosol] → ADP [cytosol] + L-Cysteine [periplasm] + H+ [cytosol] + Phosphate [cytosol] | several | 3.6.3.21 | k141_40_5 or (k141_109_29 and k141_18_5) or (k141_109_30 and k141_18_5) or (k141_18_5 and k141_1_66) or (k141_18_5 and k141_40_5) | -
L-cysteine uptake via ABC system (periplasm) | ATP [cytosol] + L-Cysteine [periplasm] + H2O [cytosol] → ADP [cytosol] + L-Cysteine [cytosol] + H+ [cytosol] + Phosphate [cytosol] | several | 3.6.3.21 | (k141_50_39 and k141_70_166) or (k141_50_38 and k141_50_39 and k141_50_52) | -
D-arabinose transport via ABC system (periplasm) | D Arabinose [periplasm] + ATP [cytosol] + H2O [cytosol] → ADP [cytosol] + D Arabinose [cytosol] + H+ [cytosol] + Phosphate [cytosol] | several | - | k141_69_62 | -
D-arabinose transport via proton antiport (periplasm) | D Arabinose [cytosol] + H+ [periplasm] → D Arabinose [periplasm] + H+ [cytosol] | several | - | - | -
Glycine betaine transport via ABC system (periplasm) | ATP [cytosol] + Glycine betaine [periplasm] + H2O [cytosol] → ADP [cytosol] + Glycine betaine [cytosol] + H+ [cytosol] + Phosphate [cytosol] | several | - | k141_165_85 or (k141_132_36 and k141_51_12) | -
Glycine betaine transport via proton antiport (periplasm) | Glycine betaine [cytosol] + H+ [periplasm] → Glycine betaine [periplasm] + H+ [cytosol] | several | - | - | -
Glutathione export via ABC system (cytoplasm to periplasm) | ATP [cytosol] + Reduced glutathione [cytosol] + H2O [cytosol] → ADP [cytosol] + Reduced glutathione [periplasm] + H+ [cytosol] + Phosphate [cytosol] | several | - | k141_109_29 or k141_40_5 or (k141_109_29 and k141_18_5) or (k141_109_30 and k141_18_5) or (k141_18_5 and k141_1_66) or (k141_18_5 and k141_40_5) | -
Reduced glutathione via ABC system (periplasm) | ATP [cytosol] + Reduced glutathione [periplasm] + H2O [cytosol] → ADP [cytosol] + Reduced glutathione [cytosol] + H+ [cytosol] + Phosphate [cytosol] | several | - | (k141_51_120 and k141_51_122 and k141_51_123) or (k141_51_119 and k141_51_120 and k141_51_122 and k141_51_123) or (k141_51_119 and k141_51_122 and k141_51_123 and k141_64_16) | -
Manganese transport in via permease (no H+) | Manganese [cytosol] → Manganese [periplasm] | several | - | k141_128_30 | -
Manganese (Mn+2) transport in via proton symport (periplasm) | H+ [periplasm] + Manganese [periplasm] → H+ [cytosol] + Manganese [cytosol] | several | - | k141_165_92 | -
Spermidine transport via ABC system (periplasm) | ATP [cytosol] + H2O [cytosol] + Spermidine [periplasm] → ADP [cytosol] + H+ [cytosol] + Phosphate [cytosol] + Spermidine [cytosol] | several | 3.6.3.31 | k141_150_38 or k141_70_214 or (k141_70_214 and k141_70_215 and k141_70_216 and k141_70_217) | -
Spermidine transport out via proton antiport (periplasm) | H+ [periplasm] + Spermidine [cytosol] → H+ [cytosol] + Spermidine [periplasm] | several | - | - | -